Fatty acid biosynthesis in an organism or community that the file does not name
Subsystem of 1496.2747.PATRIC.KEGGprot.bhi (csbl/cdifficile_diet_interactions), a genome-scale metabolic model of an organism or community that the file does not name. It holds 22 reactions and 15 genes.
The model file names no subsystems; reactions are grouped by the subsystem or pathway that their identifiers have in BiGG, VMH, KEGG or MetaCyc, so a group may be only a fragment of its pathway.
Gene identifiers with a prefix, such as bgm:CAL15_20670, appear to be sequence matches in KEGG and can belong to other species.

- Palmitate + ATP + CoA => Palmitoyl-CoA + PPi + AMP + H+ in the cytosol. Acyl-Coenzyme A Ligase (EC 6.2.1.3), encoded by bgm:CAL15_20670 or cdy:F3K33_18190 or ipo:Ilyop_2170 or csr:Cspa_c50310.
- ATP + Acetyl-CoA + H2CO3 => Malonyl-CoA + ADP + Phosphate + H+ in the cytosol. ACCOACr (EC 6.4.1.2), encoded by cdf:CD630_19380 or cdf:CD630_19370 or cdf:CD630_19390 or cdf:CD630_19360.
- D-3-Hydroxydodecanoyl-[acp] + NADP <=> 3-oxododecanoyl-acp + NADPH in the cytosol. 3-Oxo-Dodecanoyl-[Acyl-Carrier Protein] Reductase (EC 1.1.1.100, 2.3.1.85, 2.3.1.86), encoded by bhy:BHWA1_00910 or cdf:CD630_25770 or dwd:DSCW_59070 or cdf:CD630_11820.
- Decanoyl-ACP + Malonyl-acyl-carrierprotein- <=> CO2 + 3-oxododecanoyl-acp + ACP in the cytosol. 3-oxo-dodecanoyl-[acyl-carrier protein] synthase (EC 2.3.1.179, 2.3.1.180, 2.3.1.41), encoded by cdf:CD630_11840.
- Butyryl-ACP + Malonyl-acyl-carrierprotein- <=> CO2 + 3-Oxohexanoyl-[acp] + ACP in the cytosol. 3-oxo-hexanoyl-[acyl-carrier protein] synthase (EC 2.3.1.179, 2.3.1.180, 2.3.1.41), encoded by cdf:CD630_11840.
- D-3-Hydroxyhexanoyl-[acp] + NADP <=> 3-Oxohexanoyl-[acp] + NADPH in the cytosol. 3-Hydroxyhexanoyl-[Acyl-Carrier Protein] Reductase (EC 1.1.1.100, 2.3.1.85, 2.3.1.86), encoded by bhy:BHWA1_00910 or cdf:CD630_25770 or dwd:DSCW_59070 or cdf:CD630_11820.
- Octanoyl-ACP + Malonyl-acyl-carrierprotein- <=> 3-oxodecanoyl-acp + CO2 + ACP in the cytosol. 3-oxo-decanoyl-[acyl-carrier protein] synthase (EC 2.3.1.179, 2.3.1.180, 2.3.1.41), encoded by cdf:CD630_11840.
- Dodecanoyl-ACP + Malonyl-acyl-carrierprotein- <=> CO2 + 3-oxotetradecanoyl-acp + ACP in the cytosol. Beta-Ketoacyl-Acp Synthetase (EC 2.3.1.179, 2.3.1.180, 2.3.1.41), encoded by cdf:CD630_11840.
- HMA + NADP <=> 3-oxotetradecanoyl-acp + NADPH in the cytosol. 3-Oxo-Meristoyl-[Acyl-Carrier Protein] Reductase (EC 1.1.1.100, 2.3.1.85, 2.3.1.86), encoded by bhy:BHWA1_00910 or cdf:CD630_25770 or dwd:DSCW_59070 or cdf:CD630_11820.
- H+ + Hexanoyl-ACP + Malonyl-acyl-carrierprotein- <=> 3-oxooctanoyl-acp + CO2 + ACP in the cytosol. 3-oxo-octanoyl-[acyl-carrier protein] synthase (EC 2.3.1.179, 2.3.1.180, 2.3.1.41), encoded by cdf:CD630_11840.
- Acetyl-ACP + Malonyl-acyl-carrierprotein- <=> Acetoacetyl-ACP + CO2 + ACP in the cytosol. Acetoacetyl-[Acyl-Carrier Protein] Synthase (EC 2.3.1.179, 2.3.1.180, 2.3.1.41), encoded by cdf:CD630_11840.
- hexadecanoyl-acp + H+ + Malonyl-acyl-carrierprotein- <=> 3-Oxostearoyl-[acp] + CO2 + ACP in the cytosol. 3-Oxoacyl-[Acyl-Carrier-Protein] Synthase Homolog (EC 2.3.1.-, 2.3.1.179, 2.3.1.41), encoded by cdf:CD630_11840.
- Dodecanoyl-ACP + NAD <=> (2E)-Dodecenoyl-[acp] + NADH + 2 H+ in the cytosol. Trans Dodec-2-Enoyl-[Acp] Reductase (EC 1.3.1.9, 2.3.1.86), encoded by cdf:CD630_11800.
- D-3-Hydroxydodecanoyl-[acp] <=> H2O + (2E)-Dodecenoyl-[acp] in the cytosol. Fatty-Acid Synthase (EC 2.3.1.85, 2.3.1.86, 4.2.1.58), encoded by cdf:CD630_01280.
- Octanoyl-ACP + NAD <=> (2E)-Octenoyl-[acp] + NADH + H+ in the cytosol. Trans Oct-2-Enoyl-[Acp] Reductase (EC 1.3.1.9, 2.3.1.86), encoded by cdf:CD630_11800.
- (R)-3-Hydroxyoctanoyl-[acyl-carrier protein] <=> H2O + (2E)-Octenoyl-[acp] in the cytosol. Fatty-Acid Synthase (EC 2.3.1.85, 2.3.1.86, 4.2.1.58), encoded by cdf:CD630_01280.
- Hexanoyl-ACP + NAD <=> (2E)-Hexenoyl-[acp] + NADH + H+ in the cytosol. Trans Hex-2-Enoyl-[Acp]-Reductase (EC 1.3.1.9, 2.3.1.86), encoded by cdf:CD630_11800.
- D-3-Hydroxyhexanoyl-[acp] <=> H2O + (2E)-Hexenoyl-[acp] in the cytosol. Fatty-Acid Synthase (EC 2.3.1.85, 2.3.1.86, 4.2.1.58), encoded by cdf:CD630_01280.
- (R)-3-Hydroxydecanoyl-[acyl-carrier protein] <=> (2E)-Decenoyl-[acp] + H2O + H+ in the cytosol. Fatty-Acid Synthase (EC 2.3.1.85, 2.3.1.86, 4.2.1.58), encoded by cdf:CD630_01280.
- (R)-3-Hydroxybutanoyl-[acyl-carrier protein] <=> But-2-enoyl-[acyl-carrier protein] + H2O in the cytosol. Crotonoyl-[Acyl-Carrier-Protein] Hydratase (EC 4.2.1.58), encoded by cdf:CD630_01280.
- HMA <=> (2E)-Tetradecenoyl-[acp] + H2O in the cytosol. Fatty-Acid Synthase (EC 2.3.1.85, 2.3.1.86, 4.2.1.59), encoded by cdf:CD630_01280.
- R-3-hydroxypalmitoyl-acyl-carrierprotein- + 2 H+ <=> (2E)-Hexadecenoyl-[acp] + H2O in the cytosol. Fatty-Acid Synthase (EC 2.3.1.85, 2.3.1.86, 4.2.1.61), encoded by cdf:CD630_01280.